Pathway: Sulfur relay system - Mycobacterium tuberculosis CTRI-2
KEGG pathway mto04122
Organism: Mycobacterium tuberculosis CTRI-2 (Prokaryotes > Bacteria > Actinomycetota > Mycobacterium)
Genes are placed on KEGG's reference pathway by orthology. The organism may not use every step.
Class: Genetic Information Processing > Folding, sorting and degradation

## Interactions and regulation (reference wiring, genes placed by orthology)
  iscS activates sseA group (sseA, sseB, cysA3, cysA2).
  moaD1 group (moaD1, moaD2, moaX, MTCTRI2_1372 [moaD]) binds moeB1/moeB2.
  moaD1 group activates moaE2/moaE1/moaX.
  iscS activates moeB1/moeB2.

## Genes
  iscS (MTCTRI2_3088): cysteine desulfurase IscS [K04487; EC 2.8.1.7]
  sseA (MTCTRI2_3350): thiosulfate sulfurtransferase SseA [K01011; EC 2.8.1.1, 2.8.1.2]
  sseB (MTCTRI2_2326): thiosulfate sulfurtransferase SseB [K01011; EC 2.8.1.1, 2.8.1.2]
  cysA3 (MTCTRI2_3181): thiosulfate sulfurtransferase CysA3 [K01011; EC 2.8.1.1, 2.8.1.2]
  cysA2 (MTCTRI2_0832): thiosulfate sulfurtransferase CysA2 [K01011; EC 2.8.1.1, 2.8.1.2]
  mnmA (MTCTRI2_3087): tRNA-specific 2-thiouridylase MnmA [K00566; EC 2.8.1.13]
  moaE2 (MTCTRI2_0889): molybdenum cofactor biosynthesis protein E2 [K03635; EC 2.8.1.12]
  moaE1 (MTCTRI2_3183): molybdenum cofactor biosynthesis protein E [K03635; EC 2.8.1.12]
  MTCTRI2_3396: molybdopterin cofactor biosynthesis protein A [K03639; EC 4.1.99.22]
  moaA (MTCTRI2_0892): molybdenum cofactor biosynthesis protein A [K03639; EC 4.1.99.22]
  moaA1 (MTCTRI2_3172): molybdenum cofactor biosynthesis protein A [K03639; EC 4.1.99.22]
  MTCTRI2_1372: 9.5 kDa culture filtrate antigen CFP10A [K03636]
  moaD1 (MTCTRI2_3175): molybdenum cofactor biosynthesis protein D [K03636]
  moaD2 (MTCTRI2_0891): molybdenum cofactor biosynthesis protein D [K03636]
  moaX (MTCTRI2_3391): MOAD-MOAE fusion protein MOAX [K21142; EC 2.8.1.12]
  moeB1 (MTCTRI2_3269): molybdopterin biosynthesis-like protein MoeZ [K21147; EC 2.7.7.80, 2.7.7.-, 2.8.1.11, 2.8.1.-]
  moeB2 (MTCTRI2_3180): molybdenum cofactor biosynthesis protein MoeB [K21147; EC 2.7.7.80, 2.7.7.-, 2.8.1.11, 2.8.1.-]
  moaC (MTCTRI2_3392): molybdenum cofactor biosynthesis protein MoaC [K03637; EC 4.6.1.17]
  moaC (MTCTRI2_0887): molybdenum cofactor biosynthesis protein MoaC [K03637; EC 4.6.1.17]
  moaC (MTCTRI2_3174): molybdenum cofactor biosynthesis protein MoaC [K03637; EC 4.6.1.17]
  thiS (MTCTRI2_0419): sulfur carrier protein ThiS [K03154]
  cysM (MTCTRI2_1373): cysteine synthase B CysM [K21148; EC 2.5.1.113]
  MTCTRI2_1371: hypothetical protein [K21140; EC 3.13.1.6]
